Cyanoamino acid metabolism in Bifidobacterium thermacidophilum (metagenomic species pangenome msp_1099c)
Subsystem of Gut microbiome atlas model msp_1099c, a genome-scale metabolic model of Bifidobacterium thermacidophilum (metagenomic species pangenome msp_1099c). It holds 3 reactions.
The model file names no subsystems; reactions are grouped by the subsystem or pathway that their identifiers have in BiGG, VMH, KEGG or MetaCyc, so a group may be only a fragment of its pathway.

reaction | equation | compartment | EC | gene rule | PMID
rxn00374: Formamide amidohydrolase | H2O + Formamide => NH3 + Formate | cytosol | 3.5.1.49 | - | -
rxn02139: amygdalin beta-glucosidase | H2O + (R)-Amygdalin => D-Glucose + (R)-Prunasin | cytosol | 3.2.1.117 | - | -
rxn01860: (R)-Prunasin beta-D-glucohydrolase | H2O + (R)-Prunasin => D-Glucose + Mandelonitrile | cytosol | 3.2.1.118 | - | -